Lipids in Corynebacterium falsenii 355 CFAL
Subsystem of EMBL GEMs Corynebacterium falsenii 355 CFAL, a genome-scale metabolic model of Corynebacterium falsenii 355 CFAL. It holds 4 reactions and 2 genes.
The model file names no subsystems; reactions are grouped by the subsystem or pathway that their identifiers have in BiGG, VMH, KEGG or MetaCyc, so a group may be only a fragment of its pathway.

1. Acetyl CoA C acyltransferase  decanoyl CoA (ACACT5r_1), EC 2.3.1.16
   Acetyl-CoA + Decanoyl CoA <-> 3-Oxododecanoyl-CoA + CoA  (cytosol)

2. Acetyl CoA C acyltransferase  dodecanoyl CoA (ACACT6r_1)
   Acetyl-CoA + Dodecanoyl CoA n C120CoA <-> 3-Oxotetradecanoyl-CoA + CoA  (cytosol)

3. Acyl CoA dehydrogenase  decanoyl CoA (ACOAD4_1), EC 1.1.1, 1.3.99.3
   NAD+ + Decanoyl CoA <-> Trans-Dec-2-enoyl-CoA + H+ + NADH  (cytosol)
   Genes: WP_048738945.1 or WP_065420090.1

4. Acyl CoA dehydrogenase  dodecanoyl CoA (ACOAD5_1)
   NAD+ + Dodecanoyl CoA n C120CoA <-> H+ + NADH + Trans Dodec 2 enoyl CoA  (cytosol)
   Genes: WP_048738945.1 or WP_065420090.1